One subsystem of Pseudomonas_E_iridis_S37_bc32__testmultiplegenomes_RAST_fbamodel_SEED_model (TheMEMOLab/SalmonMicrobialGenomeAtlas_SMGA), a genome-scale metabolic model of an organism or community that the file does not name: 12 reactions and 15 genes.
The model file names no subsystems; reactions are grouped by the subsystem or pathway that their identifiers have in BiGG, VMH, KEGG or MetaCyc, so a group may be only a fragment of its pathway.

reaction | equation | compartment | EC | gene rule | PMID
chorismate:L-glutamine aminotransferase | L-Glutamine + Chorismate ⇌ L-Glutamate + ADC | cytosol_0 | 2.6.1.85 | Pseudomonas_E_iridis_S37_bc32__testmultiplegenomes.RAST.CDS.5609 or Pseudomonas_E_iridis_S37_bc32__testmultiplegenomes.RAST.CDS.3130 | -
7,8-dihydropteroate:L-glutamate ligase (ADP-forming) | ATP + L-Glutamate + Dihydropteroate → ADP + Phosphate + H+ + Dihydrofolate | cytosol_0 | 6.3.2.12, 6.3.2.17 | Pseudomonas_E_iridis_S37_bc32__testmultiplegenomes.RAST.CDS.2970 and Pseudomonas_E_iridis_S37_bc32__testmultiplegenomes.RAST.CDS.2970 | -
4-amino-4-deoxychorismate pyruvate-lyase | ADC → Pyruvate + H+ + ABEE | cytosol_0 | 4.1.3.38 | Pseudomonas_E_iridis_S37_bc32__testmultiplegenomes.RAST.CDS.822 | -
2 amino 4 hydroxy 6 hydroxymethyl 7 8 dihydropteridine diphosphate 4 aminobenzoate 2 amino 4 hydroxydihydropteridine 6 methenyltransferase | ABEE + 2-Amino-4-hydroxy-6-hydroxymethyl-7-8-dihydropteridinediphosphate → PPi + H+ + Dihydropteroate | cytosol_0 | 2.5.1.15 | Pseudomonas_E_iridis_S37_bc32__testmultiplegenomes.RAST.CDS.4152 or (Pseudomonas_E_iridis_S37_bc32__testmultiplegenomes.RAST.CDS.5578 or Pseudomonas_E_iridis_S37_bc32__testmultiplegenomes.RAST.CDS.115) | -
2 amino 4 hydroxy 6 hydroxymethyl 7 8 dihydropteridine 4 aminobenzoate 2 amino 4 hydroxydihydropteridine 6 methenyltransferase | ABEE + 6-hydroxymethyl dihydropterin ⇌ H2O + Dihydropteroate | cytosol_0 | 2.5.1.15 | Pseudomonas_E_iridis_S37_bc32__testmultiplegenomes.RAST.CDS.4152 or (Pseudomonas_E_iridis_S37_bc32__testmultiplegenomes.RAST.CDS.5578 or Pseudomonas_E_iridis_S37_bc32__testmultiplegenomes.RAST.CDS.115) | -
GTP 8 9 hydrolase | H2O + GTP → Formamidopyrimidine nucleoside triphosphate | cytosol_0 | 3.5.4.16 | Pseudomonas_E_iridis_S37_bc32__testmultiplegenomes.RAST.CDS.5029 or (Pseudomonas_E_iridis_S37_bc32__testmultiplegenomes.RAST.CDS.3194 or Pseudomonas_E_iridis_S37_bc32__testmultiplegenomes.RAST.CDS.1838 or Pseudomonas_E_iridis_S37_bc32__testmultiplegenomes.RAST.CDS.4031) | -
formamidopyrimidine nucleoside triphosphate amidohydrolase | H2O + Formamidopyrimidine nucleoside triphosphate ⇌ Formate + H+ + 2,5-Diaminopyrimidine nucleoside triphosphate | cytosol_0 | 3.5.4.16 | Pseudomonas_E_iridis_S37_bc32__testmultiplegenomes.RAST.CDS.5029 or (Pseudomonas_E_iridis_S37_bc32__testmultiplegenomes.RAST.CDS.4031 or Pseudomonas_E_iridis_S37_bc32__testmultiplegenomes.RAST.CDS.1838 or Pseudomonas_E_iridis_S37_bc32__testmultiplegenomes.RAST.CDS.3194) | -
2 5 Diaminopyrimidine nucleoside triphosphate mutase | 2,5-Diaminopyrimidine nucleoside triphosphate ⇌ 2,5-Diamino-6-(5'-triphosphoryl-3',4'-trihydroxy-2'-oxopentyl)- amino-4-oxopyrimidine | cytosol_0 | 3.5.4.16 | Pseudomonas_E_iridis_S37_bc32__testmultiplegenomes.RAST.CDS.5029 or (Pseudomonas_E_iridis_S37_bc32__testmultiplegenomes.RAST.CDS.1838 or Pseudomonas_E_iridis_S37_bc32__testmultiplegenomes.RAST.CDS.4031 or Pseudomonas_E_iridis_S37_bc32__testmultiplegenomes.RAST.CDS.3194) | -
2 Amino 4 hydroxy 6 erythro 1 2 3 trihydroxypropyl dihydropteridine triphosphate hydrolase | 2,5-Diamino-6-(5'-triphosphoryl-3',4'-trihydroxy-2'-oxopentyl)- amino-4-oxopyrimidine → H2O + 7,8-Dihydroneopterin 3'-triphosphate | cytosol_0 | 3.5.4.16 | Pseudomonas_E_iridis_S37_bc32__testmultiplegenomes.RAST.CDS.4046 or Pseudomonas_E_iridis_S37_bc32__testmultiplegenomes.RAST.CDS.5029 or (Pseudomonas_E_iridis_S37_bc32__testmultiplegenomes.RAST.CDS.3194 or Pseudomonas_E_iridis_S37_bc32__testmultiplegenomes.RAST.CDS.1838 or Pseudomonas_E_iridis_S37_bc32__testmultiplegenomes.RAST.CDS.4031) | -
2 Amino 4 hydroxy 6 erythro 1 2 3 trihydroxypropyl dihydropteridine triphosphate phosphohydrolase alkaline optimum | 3 H2O + 7,8-Dihydroneopterin 3'-triphosphate → 3 Phosphate + 3 H+ + Dihydroneopterin | cytosol_0 | 3.1.3.1 | Pseudomonas_E_iridis_S37_bc32__testmultiplegenomes.RAST.CDS.5750 or Pseudomonas_E_iridis_S37_bc32__testmultiplegenomes.RAST.CDS.4128 | -
2 amino 4 hydroxy 6 D erythro 1 2 3 trihydroxypropyl 7 8 dihydropteridine glycolaldehyde lyase | Dihydroneopterin ⇌ Glycolaldehyde + 6-hydroxymethyl dihydropterin | cytosol_0 | 4.1.2.25 | Pseudomonas_E_iridis_S37_bc32__testmultiplegenomes.RAST.CDS.5577 | -
ATP 2 amino 4 hydroxy 6 hydroxymethyl 7 8 dihydropteridine 6 pyrophosphotransferase | ATP + 6-hydroxymethyl dihydropterin → AMP + H+ + 2-Amino-4-hydroxy-6-hydroxymethyl-7-8-dihydropteridinediphosphate | cytosol_0 | 2.7.6.3 | Pseudomonas_E_iridis_S37_bc32__testmultiplegenomes.RAST.CDS.5578 or Pseudomonas_E_iridis_S37_bc32__testmultiplegenomes.RAST.CDS.115 | -

Subsystem: Folate biosynthesis